One subsystem of Mada85 (Talon-Jost/SynCom), a genome-scale metabolic model of an organism or community that the file does not name: 3 reactions and 3 genes.

reaction | equation | compartment | EC | gene rule | PMID
(S)-3-Hydroxybutanoyl-CoA:NADP+ oxidoreductase | H+ + NADPH + Acetoacetyl-CoA → NADP + (S)-3-Hydroxybutyryl-CoA | cytosol | 1.1.1.157 | gnl_DSMZ_unitig_0_quiver_consensus_2365080_2365853 | -
(S)-3-Hydroxybutanoyl-CoA:NADP+ oxidoreductase | 2 H+ + NADPH + Acetoacetyl-CoA → NADP + 3-Hydroxybutanoyl-CoA | cytosol | 1.1.1.36 | gnl_DSMZ_unitig_0_quiver_consensus_3280824_3278668 or gnl_DSMZ_unitig_0_quiver_consensus_41899_44052 or gnl_DSMZ_unitig_0_quiver_consensus_2365080_2365853 | -
(S)-3-hydroxyacyl-CoA:NAD+ oxidoreductase | H+ + NADH + 3-Oxoadipyl-CoA → NAD + (3S)-3-Hydroxyadipyl-CoA | cytosol | 1.1.1.35 | gnl_DSMZ_unitig_0_quiver_consensus_3280824_3278668 or gnl_DSMZ_unitig_0_quiver_consensus_41899_44052 | -

Genes: gnl_DSMZ_unitig_0_quiver_consensus_2365080_2365853, gnl_DSMZ_unitig_0_quiver_consensus_3280824_3278668, gnl_DSMZ_unitig_0_quiver_consensus_41899_44052

Subsystem: PYR-TO-BUT-NADPH